One subsystem of FNEB7-bin-4 (celawson87/reverseEcology), a genome-scale metabolic model of an organism or community that the file does not name: 7 reactions and 7 genes.
The model file names no subsystems; reactions are grouped by the subsystem or pathway that their identifiers have in BiGG, VMH, KEGG or MetaCyc, so a group may be only a fragment of its pathway.

1. UDP N acetylmuramoyl L alanyl D glutamate L lysine gamma ligase ADP forming, EC 6.3.2.7
   ATP + L-Lysine + UDP-N-acetylmuramoyl-L-alanyl-D-glutamate ⇌ ADP + Phosphate + H+ + UDP-N-acetylmuramoyl-L-alanyl-D-glutamyl-L-lysine  (cytosol)
   Genes: FNEB7-bin-4_CDS_3391

2. Undecaprenyl-diphosphate phosphohydrolase, EC 3.6.1.27
   H2O + Bactoprenyl diphosphate → Phosphate + 2 H+ + Undecaprenylphosphate  (cytosol)
   Genes: FNEB7-bin-4_CDS_4371

3. UDPMurAcoyl L Ala D gamma Glu L Lys D Ala D Ala undecaprenyl phosphate phospho N acetylmuramoyl pentapeptide transferase, EC 2.7.8.13
   Undecaprenylphosphate + UDPMurAc(oyl-L-Ala-D-gamma-Glu-L-Lys-D-Ala-D-Ala) ⇌ UMP + MurAc(oyl-L-Ala-D-gamma-Glu-L-Lys-D-Ala-D-Ala)-diphospho- undecaprenol  (cytosol)
   Genes: FNEB7-bin-4_CDS_3774

4. UDP N acetylmuramoyl L alanyl gamma D glutamyl meso 2 6 diaminopimeloyl D alanyl D alanine undecaprenyl phosphate phospho N acetylmuramoyl pentapeptide transferase, EC 2.7.8.13
   Undecaprenylphosphate + UDP-N-acetylmuramoyl-L-alanyl-D-glutamyl-6-carboxy-L-lysyl-D-alanyl- D-alanine ⇌ UMP + Undecaprenyl-diphospho-N-acetylmuramoyl-L-alanyl-D-glutamyl-meso-2-6-diaminopimeloyl-D-alanyl-D-alanine  (cytosol)
   Genes: FNEB7-bin-4_CDS_3774

5. UDP N acetyl D glucosamine undecaprenyl diphospho N acetylmuramoyl L alanyl gamma D glutamyl meso 2 6 diaminopimeloyl D alanyl D alanine 4 beta N acetylglucosaminlytransferase, EC 2.4.1.227
   UDP-N-acetylglucosamine + Undecaprenyl-diphospho-N-acetylmuramoyl-L-alanyl-D-glutamyl-meso-2-6-diaminopimeloyl-D-alanyl-D-alanine ⇌ UDP + Undecaprenyl-diphospho-N-acetylmuramoyl--N-acetylglucosamine-L-ala-D-glu-meso-2-6-diaminopimeloyl-D-ala-D-ala  (cytosol)
   Genes: FNEB7-bin-4_CDS_3777

6. UDP N acetyl D glucosamine N acetyl alpha D muramyloyl L Ala gamma D Glu L Lys D Ala D Ala diphosphoundecaprenol 4 beta N acetylglucosaminlytransferase, EC 2.4.1.227
   UDP-N-acetylglucosamine + MurAc(oyl-L-Ala-D-gamma-Glu-L-Lys-D-Ala-D-Ala)-diphospho- undecaprenol ⇌ UDP + Undecaprenyl-diphospho-N-acetylmuramoyl-(N-acetylglucosamine)-L-alanyl-gamma-D-glutamyl-L-lysyl-D-alanyl-D-alanine  (cytosol)
   Genes: FNEB7-bin-4_CDS_3777

7. Undecaprenyl diphospho N acetylmuramoyl N acetylglucosamine L alanyl gamma D glutamyl L lysyl D alanyl D alanine ammonia ligase ADP forming, EC 6.3.5.-
   ATP + NH3 + Undecaprenyl-diphospho-N-acetylmuramoyl-(N-acetylglucosamine)-L-alanyl-gamma-D-glutamyl-L-lysyl-D-alanyl-D-alanine → ADP + Phosphate + H+ + Undecaprenyl-diphospho-N-acetylmuramoyl-(N-acetylglucosamine)-L-alanyl-D-isoglutaminyl-L-lysyl-D-alanyl-D-alanine  (cytosol)
   Genes: FNEB7-bin-4_CDS_2694 or FNEB7-bin-4_CDS_4511 or FNEB7-bin-4_CDS_4513

Subsystem: Peptidoglycan biosynthesis